Transport, Inner Membrane in Phenylobacterium zucineum HLK1
Subsystem of KBase model GCF_000017265.1, a genome-scale metabolic model of Phenylobacterium zucineum HLK1. It holds 16 reactions and 22 genes.
The model file names no subsystems; reactions are grouped by the subsystem or pathway that their identifiers have in BiGG, VMH, KEGG or MetaCyc, so a group may be only a fragment of its pathway.

1. Cob(1)alamin transport via ABC system, EC 3.6.3.33
   H2O [cytosol] + ATP [cytosol] + Cbl [extracellular space] => ADP [cytosol] + Phosphate [cytosol] + H+ [cytosol] + Cbl [cytosol]
   Genes: PHZ_RS10425 and PHZ_RS10550 and PHZ_RS10415 and PHZ_RS18600 and PHZ_RS10420

2. Na+/glutamate symport
   L-Glutamate [extracellular space] + Na+ [extracellular space] <=> L-Glutamate [cytosol] + Na+ [cytosol]
   Genes: PHZ_RS01930

3. ATP phosphohydrolase (polar-amino-acid-importing), EC 3.6.3.21
   H2O [cytosol] + ATP [cytosol] + L-Histidine [extracellular space] => ADP [cytosol] + Phosphate [cytosol] + H+ [cytosol] + L-Histidine [cytosol]
   Genes: PHZ_RS10960

4. ATP phosphohydrolase (taurine-importing), EC 3.6.3.36, 3.A.1.17.-
   H2O [cytosol] + ATP [cytosol] + Taurine [extracellular space] => ADP [cytosol] + Phosphate [cytosol] + H+ [cytosol] + Taurine [cytosol]
   Genes: PHZ_RS14975

5. spermidine transport via ABC system, EC 3.6.3.31
   H2O [cytosol] + ATP [cytosol] + Spermidine [extracellular space] => ADP [cytosol] + Phosphate [cytosol] + H+ [cytosol] + Spermidine [cytosol]
   Genes: PHZ_RS06645 and PHZ_RS06650 and PHZ_RS06655

6. D-xylose transport in via proton symport
   H+ [extracellular space] + Xylose [extracellular space] <=> H+ [cytosol] + Xylose [cytosol]
   Genes: PHZ_RS13675

7. putrescine transport via ABC system, EC 3.6.3.31
   H2O [cytosol] + ATP [cytosol] + Putrescine [extracellular space] => ADP [cytosol] + Phosphate [cytosol] + H+ [cytosol] + Putrescine [cytosol]
   Genes: PHZ_RS06645 and PHZ_RS06650 and PHZ_RS06655

8. D-glucuronate transport via proton symport, reversible, EC 2.A.1.14.-
   H+ [extracellular space] + Glucuronate [extracellular space] <=> H+ [cytosol] + Glucuronate [cytosol]
   Genes: PHZ_RS13620 and PHZ_RS13670

9. 3-phenylpropionate transport via proton symport, reversible
   H+ [extracellular space] + Phenylpropanoate [extracellular space] <=> H+ [cytosol] + Phenylpropanoate [cytosol]
   Genes: PHZ_RS12570

10. D-galacturonate transport via proton symport, reversible, EC 2.A.1.14.-
   H+ [extracellular space] + D-Galacturonate [extracellular space] <=> H+ [cytosol] + D-Galacturonate [cytosol]
   Genes: PHZ_RS13620 and PHZ_RS13670

11. ATP phosphohydrolase (polar-amino-acid-importing), EC 3.6.3.21
   H2O [cytosol] + ATP [cytosol] + L-Aspartate [extracellular space] => ADP [cytosol] + Phosphate [cytosol] + L-Aspartate [cytosol] + H+ [cytosol]
   Genes: PHZ_RS08990 and PHZ_RS08045 and PHZ_RS08040

12. ATP phosphohydrolase (polar-amino-acid-importing), EC 3.6.3.21
   H2O [cytosol] + ATP [cytosol] + L-Glutamate [extracellular space] => ADP [cytosol] + Phosphate [cytosol] + L-Glutamate [cytosol] + H+ [cytosol]
   Genes: PHZ_RS08990 and PHZ_RS08045 and PHZ_RS08040

13. Glycine betaine transport via ABC system, EC 3.A.1.12.-
   H2O [cytosol] + ATP [cytosol] + BET [extracellular space] => ADP [cytosol] + Phosphate [cytosol] + H+ [cytosol] + BET [cytosol]
   Genes: PHZ_RS05065

14. D-galactarte transport via proton symport, reversible, EC 2.A.3.1.-
   H+ [extracellular space] + D-Mucic acid [extracellular space] <=> H+ [cytosol] + D-Mucic acid [cytosol]
   Genes: PHZ_RS13090

15. nonpolar-amino-acid-transporting ATPase, EC 3.6.3.22
   H2O [cytosol] + ATP [cytosol] + L-Proline [extracellular space] => ADP [cytosol] + Phosphate [cytosol] + H+ [cytosol] + L-Proline [cytosol]
   Genes: PHZ_RS05065

16. manganese transport in via proton symport, EC 2.A.55.-.-
   Mn2+ [extracellular space] + H+ [extracellular space] => Mn2+ [cytosol] + H+ [cytosol]
   Genes: PHZ_RS18800 and PHZ_RS20525